A KEGG organism pathway
Organism: Salvia splendens (scarlet sage) (Eukaryotes > Plants > Eudicots > Mint family)
The steps and any description are KEGG's general ones. This genome's genes are matched to them by orthology.

Reaction sequence 1:
1. Pyruvate => (S)-2-Acetolactate. (S)-2-Acetolactate + CO2 <=> 2 Pyruvate (R00226, EC 2.2.1.6). Catalysed by acetolactate synthase I/II/III large subunit: 121748228, 121753309, 121765425, 121805375, 121807036; acetolactate synthase I/III small subunit: 121746214, 121762004, 121796787.
2. (S)-2-Acetolactate <=> 3-Hydroxy-3-methyl-2-oxobutanoic acid (R05071, EC 1.1.1.86). Catalysed by ketol-acid reductoisomerase: 121745475, 121755791, 121810235.
3. 3-Hydroxy-3-methyl-2-oxobutanoic acid => (R)-2,3-Dihydroxy-3-methylbutanoate. (R)-2,3-Dihydroxy-3-methylbutanoate + NADP+ <=> 3-Hydroxy-3-methyl-2-oxobutanoic acid + NADPH + H+ (R04440, EC 1.1.1.86). Catalysed by ketol-acid reductoisomerase: 121745475, 121755791, 121810235.
  Alternative to steps 2-3: (S)-2-Acetolactate => (R)-2,3-Dihydroxy-3-methylbutanoate. (R)-2,3-Dihydroxy-3-methylbutanoate + NADP+ <=> (S)-2-Acetolactate + NADPH + H+ (R04439, EC 1.1.1.86). Catalysed by ketol-acid reductoisomerase: 121745475, 121755791, 121810235.
4. (R)-2,3-Dihydroxy-3-methylbutanoate => 3-Methyl-2-oxobutanoic acid. (R)-2,3-Dihydroxy-3-methylbutanoate <=> 3-Methyl-2-oxobutanoic acid + H2O (R04441, EC 4.2.1.9). Catalysed by dihydroxy-acid dehydratase: 121804590, 121808529.
5. 3-Methyl-2-oxobutanoic acid <=> L-Valine. L-Valine + 2-Oxoglutarate <=> 3-Methyl-2-oxobutanoic acid + L-Glutamate (R01214, EC 2.6.1.42). Catalysed by branched-chain amino acid aminotransferase: 121759989, 121762694, 121765848, 121765850, 121774995, 121775737.
6. New starting compound: 2-Oxobutanoate => (S)-2-Aceto-2-hydroxybutanoate. Pyruvate + 2-Oxobutanoate <=> (S)-2-Aceto-2-hydroxybutanoate + CO2 (R08648, EC 2.2.1.6). Catalysed by acetolactate synthase I/II/III large subunit: 121748228, 121753309, 121765425, 121805375, 121807036; acetolactate synthase I/III small subunit: 121746214, 121762004, 121796787.
7. (S)-2-Aceto-2-hydroxybutanoate <=> (R)-3-Hydroxy-3-methyl-2-oxopentanoate (R05069, EC 1.1.1.86). Catalysed by ketol-acid reductoisomerase: 121745475, 121755791, 121810235.
8. (R)-3-Hydroxy-3-methyl-2-oxopentanoate => (R)-2,3-Dihydroxy-3-methylpentanoate. (R)-2,3-Dihydroxy-3-methylpentanoate + NADP+ <=> (R)-3-Hydroxy-3-methyl-2-oxopentanoate + NADPH + H+ (R05068, EC 1.1.1.86). Catalysed by ketol-acid reductoisomerase: 121745475, 121755791, 121810235.
9. (R)-2,3-Dihydroxy-3-methylpentanoate => (S)-3-Methyl-2-oxopentanoic acid. (R)-2,3-Dihydroxy-3-methylpentanoate <=> (S)-3-Methyl-2-oxopentanoic acid + H2O (R05070, EC 4.2.1.9). Catalysed by dihydroxy-acid dehydratase: 121804590, 121808529.
10. (S)-3-Methyl-2-oxopentanoic acid <=> L-Isoleucine. L-Isoleucine + 2-Oxoglutarate <=> (S)-3-Methyl-2-oxopentanoic acid + L-Glutamate (R02199, EC 2.6.1.42). Catalysed by branched-chain amino acid aminotransferase: 121759989, 121762694, 121765848, 121765850, 121774995, 121775737.

Reaction sequence 2:
1. L-Aspartate => 4-Phospho-L-aspartate. ATP + L-Aspartate <=> ADP + 4-Phospho-L-aspartate (R00480, EC 2.7.2.4). Catalysed by aspartate kinase: 121749021, 121750888, 121780850, 121794556, 121798427; bifunctional aspartokinase / homoserine dehydrogenase 1: 121779889, 121781858, 121782254, 121806498.
2. 4-Phospho-L-aspartate => L-Aspartate 4-semialdehyde. L-Aspartate 4-semialdehyde + Orthophosphate + NADP+ <=> 4-Phospho-L-aspartate + NADPH + H+ (R02291, EC 1.2.1.11). Catalysed by aspartate-semialdehyde dehydrogenase: 121755533, 121759757, 121769342, 121772422.
3. L-Aspartate 4-semialdehyde => (2S,4S)-4-Hydroxy-2,3,4,5-tetrahydrodipicolinate. L-Aspartate 4-semialdehyde + Pyruvate <=> (2S,4S)-4-Hydroxy-2,3,4,5-tetrahydrodipicolinate + H2O (R10147, EC 4.3.3.7). Catalysed by 4-hydroxy-tetrahydrodipicolinate synthase: 121741944, 121743311, 121746401, 121788106, 121789012.
4. (2S,4S)-4-Hydroxy-2,3,4,5-tetrahydrodipicolinate => 2,3,4,5-Tetrahydrodipicolinate. 2,3,4,5-Tetrahydrodipicolinate + NAD+ + H2O <=> (2S,4S)-4-Hydroxy-2,3,4,5-tetrahydrodipicolinate + NADH + H+ (R04198, EC 1.17.1.8). Catalysed by 4-hydroxy-tetrahydrodipicolinate reductase: 121742519, 121745349, 121773520, 121775827, 121790186. Alternatively: 2,3,4,5-Tetrahydrodipicolinate + NADP+ + H2O <=> (2S,4S)-4-Hydroxy-2,3,4,5-tetrahydrodipicolinate + NADPH + H+ (R04199, EC 1.17.1.8). Catalysed by 4-hydroxy-tetrahydrodipicolinate reductase: 121742519, 121745349, 121773520, 121775827, 121790186.
5. 2,3,4,5-Tetrahydrodipicolinate => LL-2,6-Diaminoheptanedioate. LL-2,6-Diaminoheptanedioate + 2-Oxoglutarate <=> 2,3,4,5-Tetrahydrodipicolinate + L-Glutamate + H2O (R07613, EC 2.6.1.83). Catalysed by LL-diaminopimelate aminotransferase: 121744198, 121754005, 121759022, 121805320, 121811621.
6. LL-2,6-Diaminoheptanedioate <=> meso-2,6-Diaminoheptanedioate (R02735, EC 5.1.1.7). Catalysed by diaminopimelate epimerase: 121749662, 121787390, 121792890, 121801643.
7. meso-2,6-Diaminoheptanedioate => L-Lysine. meso-2,6-Diaminoheptanedioate <=> L-Lysine + CO2 (R00451, EC 4.1.1.20). Catalysed by diaminopimelate decarboxylase: 121742076, 121745157, 121787959.

Reaction sequence 3:
1. 5-Phospho-alpha-D-ribose 1-diphosphate => 1-(5-Phospho-D-ribosyl)-ATP. 1-(5-Phospho-D-ribosyl)-ATP + Diphosphate <=> ATP + 5-Phospho-alpha-D-ribose 1-diphosphate (R01071, EC 2.4.2.17). Catalysed by ATP phosphoribosyltransferase: 121749334, 121792346.
2. 1-(5-Phospho-D-ribosyl)-ATP => Phosphoribosyl-AMP. 1-(5-Phospho-D-ribosyl)-ATP + H2O <=> Phosphoribosyl-AMP + Diphosphate (R04035, EC 3.6.1.31). Catalysed by phosphoribosyl-AMP cyclohydrolase / phosphoribosyl-ATP pyrophosphohydrolase: 121794985, 121800288.
3. Phosphoribosyl-AMP => 5-(5-Phospho-D-ribosylaminoformimino)-1-(5-phosphoribosyl)-imidazole-4-carboxamide. Phosphoribosyl-AMP + H2O <=> 5-(5-Phospho-D-ribosylaminoformimino)-1-(5-phosphoribosyl)-imidazole-4-carboxamide (R04037, EC 3.5.4.19). Catalysed by phosphoribosyl-AMP cyclohydrolase / phosphoribosyl-ATP pyrophosphohydrolase: 121794985, 121800288.
4. 5-(5-Phospho-D-ribosylaminoformimino)-1-(5-phosphoribosyl)-imidazole-4-carboxamide <=> N-(5'-Phospho-D-1'-ribulosylformimino)-5-amino-1-(5''-phospho-D-ribosyl)-4-imidazolecarboxamide (R04640, EC 5.3.1.16). Catalysed by phosphoribosylformimino-5-aminoimidazole carboxamide ribotide isomerase: APG10 (121798649).
5. N-(5'-Phospho-D-1'-ribulosylformimino)-5-amino-1-(5''-phospho-D-ribosyl)-4-imidazolecarboxamide => D-erythro-1-(Imidazol-4-yl)glycerol 3-phosphate. N-(5'-Phospho-D-1'-ribulosylformimino)-5-amino-1-(5''-phospho-D-ribosyl)-4-imidazolecarboxamide + L-Glutamine <=> D-erythro-1-(Imidazol-4-yl)glycerol 3-phosphate + 1-(5'-Phosphoribosyl)-5-amino-4-imidazolecarboxamide + L-Glutamate (R04558, EC 4.3.2.10). Catalysed by imidazole glycerol-phosphate synthase: AT-HF (121774928).
6. D-erythro-1-(Imidazol-4-yl)glycerol 3-phosphate => 3-(Imidazol-4-yl)-2-oxopropyl phosphate. D-erythro-1-(Imidazol-4-yl)glycerol 3-phosphate <=> 3-(Imidazol-4-yl)-2-oxopropyl phosphate + H2O (R03457, EC 4.2.1.19). Catalysed by imidazoleglycerol-phosphate dehydratase: 121777694, 121805674, 121809963.
7. 3-(Imidazol-4-yl)-2-oxopropyl phosphate => L-Histidinol phosphate. L-Histidinol phosphate + 2-Oxoglutarate <=> 3-(Imidazol-4-yl)-2-oxopropyl phosphate + L-Glutamate (R03243, EC 2.6.1.9). Catalysed by histidinol-phosphate aminotransferase: 121797157, 121801341.
8. L-Histidinol phosphate => L-Histidinol. L-Histidinol phosphate + H2O <=> L-Histidinol + Orthophosphate (R03013, EC 3.1.3.15). Catalysed by inositol-phosphate phosphatase / L-galactose 1-phosphate phosphatase / histidinol-phosphatase: 121749700, 121753114.
9. L-Histidinol => L-Histidinal. L-Histidinol + NAD+ <=> L-Histidinal + NADH + H+ (R03012, EC 1.1.1.23). Catalysed by histidinol dehydrogenase: 121805884, 121806782.
10. L-Histidinal => L-Histidine. L-Histidinal + H2O + NAD+ <=> L-Histidine + NADH + H+ (R01163, EC 1.1.1.23). Catalysed by histidinol dehydrogenase: 121805884, 121806782.

Reaction sequence 4 (genes listed for only part of it):
1. L-Aspartate => 4-Phospho-L-aspartate. Reaction R00480 (121749021, 121750888, 121780850, 121794556, 121798427, 121779889, 121781858, 121782254, 121806498), as in step 1 of reaction sequence 2.
2. 4-Phospho-L-aspartate => L-Aspartate 4-semialdehyde. Reaction R02291 (121755533, 121759757, 121769342, 121772422), as in step 2 of reaction sequence 2.
3. L-Aspartate 4-semialdehyde => L-Homoserine. L-Homoserine + NAD+ <=> L-Aspartate 4-semialdehyde + NADH + H+ (R01773, EC 1.1.1.3). Catalysed by bifunctional aspartokinase / homoserine dehydrogenase 1: 121779889, 121781858, 121782254, 121806498. Alternatively: L-Homoserine + NADP+ <=> L-Aspartate 4-semialdehyde + NADPH + H+ (R01775, EC 1.1.1.3). Catalysed by bifunctional aspartokinase / homoserine dehydrogenase 1: 121779889, 121781858, 121782254, 121806498.
4. L-Homoserine => O-Succinyl-L-homoserine. Reaction R01777. No gene is listed for this step.
5. O-Succinyl-L-homoserine => L-Cystathionine. O-Succinyl-L-homoserine + L-Cysteine <=> L-Cystathionine + Succinate (R03260, EC 2.5.1.48). Catalysed by cystathionine gamma-synthase: 121769486, 121769894.
6. From the product of step 3: L-Homoserine => O-Phospho-L-homoserine. ATP + L-Homoserine <=> ADP + O-Phospho-L-homoserine (R01771, EC 2.7.1.39). Catalysed by homoserine kinase: 121750529, 121805236, 121809753.
7. O-Phospho-L-homoserine => L-Cystathionine. O-Phospho-L-homoserine + L-Cysteine <=> L-Cystathionine + Orthophosphate (R13363, EC 2.5.1.160). Catalysed by plant cystathionine gamma-synthase: 121769486, 121769894.
8. L-Cystathionine => L-Homocysteine. L-Cystathionine + H2O <=> L-Homocysteine + Ammonia + Pyruvate (R01286, EC 4.4.1.13). Catalysed by cysteine-S-conjugate beta-lyase: 121749250, 121768521, 121771846.
9. L-Homocysteine => L-Methionine. 5-Methyltetrahydropteroyltri-L-glutamate + L-Homocysteine <=> Tetrahydropteroyltri-L-glutamate + L-Methionine (R04405, EC 2.1.1.14). Catalysed by 5-methyltetrahydropteroyltriglutamate--homocysteine methyltransferase: 121741102, 121748316, 121748975, 121761268, 121765382, 121765396, 121785906, 121786987, 121787142.

Reaction sequence 5:
1. Phosphoenolpyruvate + D-Erythrose 4-phosphate => 2-Dehydro-3-deoxy-D-arabino-heptonate 7-phosphate. Phosphoenolpyruvate + D-Erythrose 4-phosphate + H2O <=> 2-Dehydro-3-deoxy-D-arabino-heptonate 7-phosphate + Orthophosphate (R01826, EC 2.5.1.54). Catalysed by 3-deoxy-7-phosphoheptulonate synthase: 121742166, 121744448, 121762744, 121763774, 121785114, 121786006, 121787907.
2. 2-Dehydro-3-deoxy-D-arabino-heptonate 7-phosphate => 3-Dehydroquinate. 2-Dehydro-3-deoxy-D-arabino-heptonate 7-phosphate <=> 3-Dehydroquinate + Orthophosphate (R03083, EC 4.2.3.4). Catalysed by 3-dehydroquinate synthase: 121773959, 121777354.
3. 3-Dehydroquinate => 3-Dehydroshikimate. 3-Dehydroquinate <=> 3-Dehydroshikimate + H2O (R03084, EC 4.2.1.10). Catalysed by 3-dehydroquinate dehydratase / shikimate dehydrogenase: 121767314, 121770871, 121802367, 121810875.
4. 3-Dehydroshikimate => Shikimate. Shikimate + NADP+ <=> 3-Dehydroshikimate + NADPH + H+ (R02413, EC 1.1.1.25). Catalysed by 3-dehydroquinate dehydratase / shikimate dehydrogenase: 121767314, 121770871, 121802367, 121810875.
5. Shikimate => Shikimate 3-phosphate. ATP + Shikimate <=> ADP + Shikimate 3-phosphate (R02412, EC 2.7.1.71). Catalysed by shikimate kinase: 121769051, 121772516.
6. Shikimate 3-phosphate => 5-O-(1-Carboxyvinyl)-3-phosphoshikimate. Phosphoenolpyruvate + Shikimate 3-phosphate <=> Orthophosphate + 5-O-(1-Carboxyvinyl)-3-phosphoshikimate (R03460, EC 2.5.1.19). Catalysed by 3-phosphoshikimate 1-carboxyvinyltransferase: 121784586, 121799509, 121809321.
7. 5-O-(1-Carboxyvinyl)-3-phosphoshikimate => Chorismate. 5-O-(1-Carboxyvinyl)-3-phosphoshikimate <=> Chorismate + Orthophosphate (R01714, EC 4.2.3.5). Catalysed by chorismate synthase: 121760065, 121763342.

Reaction sequence 6:
1. Chorismate => Anthranilate. Chorismate + Ammonia <=> Anthranilate + Pyruvate + H2O (R00985, EC 4.1.3.27). Catalysed by anthranilate synthase component I: 121762351, 121775095, 121777467, 121789565, 121790765, 121791752; anthranilate synthase component II: 121755691, 121757496, 121759361. Alternatively: Chorismate + L-Glutamine <=> Anthranilate + Pyruvate + L-Glutamate (R00986, EC 4.1.3.27). Catalysed by anthranilate synthase component I: 121762351, 121775095, 121777467, 121789565, 121790765, 121791752; anthranilate synthase component II: 121755691, 121757496, 121759361.
2. Anthranilate => N-(5-Phospho-D-ribosyl)anthranilate. N-(5-Phospho-D-ribosyl)anthranilate + Diphosphate <=> Anthranilate + 5-Phospho-alpha-D-ribose 1-diphosphate (R01073, EC 2.4.2.18). Catalysed by anthranilate phosphoribosyltransferase: 121757156, 121768760, 121772455, 121785148.
3. N-(5-Phospho-D-ribosyl)anthranilate <=> 1-(2-Carboxyphenylamino)-1-deoxy-D-ribulose 5-phosphate (R03509, EC 5.3.1.24). Catalysed by phosphoribosylanthranilate isomerase: 121773357, 121777348.
4. 1-(2-Carboxyphenylamino)-1-deoxy-D-ribulose 5-phosphate => Indoleglycerol phosphate. 1-(2-Carboxyphenylamino)-1-deoxy-D-ribulose 5-phosphate <=> Indoleglycerol phosphate + CO2 + H2O (R03508, EC 4.1.1.48). Catalysed by indole-3-glycerol phosphate synthase: 121756879, 121762713, 121765248, 121787770.
5. Indoleglycerol phosphate => L-Tryptophan. L-Serine + Indoleglycerol phosphate <=> L-Tryptophan + D-Glyceraldehyde 3-phosphate + H2O (R02722, EC 4.2.1.20). Catalysed by tryptophan synthase alpha chain: 121762511, 121765921, 121790923, 121792936, 121801977; tryptophan synthase beta chain: 121743246, 121775418, 121791413, 121805167, 121806755, 121811410; tryptophan synthase beta chain: 121768873.

Reaction sequence 7:
1. L-Glutamate => N-Acetyl-L-glutamate. Acetyl-CoA + L-Glutamate <=> CoA + N-Acetyl-L-glutamate (R00259, EC 2.3.1.1). Catalysed by glutamate N-acetyltransferase / amino-acid N-acetyltransferase: 121748911, 121750903; amino-acid N-acetyltransferase: 121760191, 121766339, 121772763.
2. N-Acetyl-L-glutamate => N-Acetyl-L-glutamate 5-phosphate. ATP + N-Acetyl-L-glutamate <=> ADP + N-Acetyl-L-glutamate 5-phosphate (R02649, EC 2.7.2.8). Catalysed by acetylglutamate kinase: 121794151, 121799038.
3. N-Acetyl-L-glutamate 5-phosphate => N-Acetyl-L-glutamate 5-semialdehyde. N-Acetyl-L-glutamate 5-semialdehyde + Orthophosphate + NADP+ <=> N-Acetyl-L-glutamate 5-phosphate + NADPH + H+ (R03443, EC 1.2.1.38). Catalysed by N-acetyl-gamma-glutamyl-phosphate reductase: 121742135, 121745603.
4. N-Acetyl-L-glutamate 5-semialdehyde => N-Acetylornithine. N-Acetylornithine + 2-Oxoglutarate <=> N-Acetyl-L-glutamate 5-semialdehyde + L-Glutamate (R02283, EC 2.6.1.11). Catalysed by acetylornithine aminotransferase: 121742527, 121745277.
5. N-Acetylornithine => L-Ornithine. N-Acetylornithine + H2O <=> Acetate + L-Ornithine (R00669, EC 3.5.1.14, 3.5.1.16). Catalysed by acetylornithine deacetylase: 121756441, 121759435; aminoacylase: 121741959, 121745000, 121758150. Alternatively: N-Acetylornithine + L-Glutamate <=> L-Ornithine + N-Acetyl-L-glutamate (R02282, EC 2.3.1.35). Catalysed by glutamate N-acetyltransferase / amino-acid N-acetyltransferase: 121748911, 121750903.

Reaction sequence 8:
1. Glycerone phosphate <=> D-Glyceraldehyde 3-phosphate. D-Glyceraldehyde 3-phosphate <=> Glycerone phosphate (R01015, EC 5.3.1.1). Catalysed by triosephosphate isomerase (TIM): 121748793, 121752410, 121776454, 121791471, 121791729, 121809720.
2. D-Glyceraldehyde 3-phosphate <=> 3-Phospho-D-glyceroyl phosphate. D-Glyceraldehyde 3-phosphate + Orthophosphate + NAD+ <=> 3-Phospho-D-glyceroyl phosphate + NADH + H+ (R01061, EC 1.2.1.12). Catalysed by glyceraldehyde 3-phosphate dehydrogenase (phosphorylating): 121753668, 121758934, 121768712, 121771660, 121775256, 121777935, 121785523, 121787576, 121789352, 121794530, 121798489, 121801843, 121807493, 121809268.
3. 3-Phospho-D-glyceroyl phosphate <=> 3-Phospho-D-glycerate. ATP + 3-Phospho-D-glycerate <=> ADP + 3-Phospho-D-glyceroyl phosphate (R01512, EC 2.7.2.3). Catalysed by phosphoglycerate kinase: 121742587, 121748208, 121753571, 121755170, 121758448, 121759505, 121791073.
4. 3-Phospho-D-glycerate <=> 2-Phospho-D-glycerate. 2-Phospho-D-glycerate <=> 3-Phospho-D-glycerate (R01518, EC 5.4.2.11, 5.4.2.12). Catalysed by 2,3-bisphosphoglycerate-dependent phosphoglycerate mutase: 121773223, 121773999, 121775929, 121777333, 121804501, 121809809; 2,3-bisphosphoglycerate-independent phosphoglycerate mutase: 121745639, 121785215, 121787211; 2,3-bisphosphoglycerate-dependent phosphoglycerate mutase: 121769726.
5. 2-Phospho-D-glycerate <=> Phosphoenolpyruvate. 2-Phospho-D-glycerate <=> Phosphoenolpyruvate + H2O (R00658, EC 4.2.1.11). Catalysed by enolase 1/2/3: 121742353, 121743485, 121748028, 121748778, 121748969, 121787721, 121787861, 121792187, 121795494, 121799044.
6. Phosphoenolpyruvate => Pyruvate. ATP + Pyruvate <=> ADP + Phosphoenolpyruvate (R00200, EC 2.7.1.40). Catalysed by pyruvate kinase: 121746576, 121747959, 121748428, 121748451, 121750369, 121750642, 121752144, 121752371, 121755090, 121759416, 121762603, 121766026, 121767098, 121768280, 121768713, 121770606, 121772150, 121775593, 121775735, 121778090, 121784676, 121785043, 121785751, 121789532, 121789618, 121794665, 121797984, 121798815, 121801965, 121803025, 121804975, 121807743, 121809287, 121809591.

Reaction sequence 9:
1. D-Fructose 6-phosphate + D-Glyceraldehyde 3-phosphate <=> D-Erythrose 4-phosphate + D-Xylulose 5-phosphate (R01067, EC 2.2.1.1). Catalysed by transketolase: 121751840, 121784567, 121792579, 121809314.
2. D-Erythrose 4-phosphate + D-Fructose 6-phosphate <=> Sedoheptulose 7-phosphate + D-Glyceraldehyde 3-phosphate. Sedoheptulose 7-phosphate + D-Glyceraldehyde 3-phosphate <=> D-Erythrose 4-phosphate + D-Fructose 6-phosphate (R08575, EC 2.2.1.2). Catalysed by transaldolase: 121754160, 121768749, 121772202, 121794542, 121798433, 121809336.
3. Sedoheptulose 7-phosphate + D-Glyceraldehyde 3-phosphate <=> D-Ribose 5-phosphate + D-Xylulose 5-phosphate (R01641, EC 2.2.1.1). Catalysed by transketolase: 121751840, 121784567, 121792579, 121809314.
4. D-Xylulose 5-phosphate <=> D-Ribulose 5-phosphate. D-Ribulose 5-phosphate <=> D-Xylulose 5-phosphate (R01529, EC 5.1.3.1). Catalysed by ribulose-phosphate 3-epimerase: 121749552, 121762442, 121765961, 121767564, 121802521.
5. D-Ribulose 5-phosphate <=> D-Ribose 5-phosphate. D-Ribose 5-phosphate <=> D-Ribulose 5-phosphate (R01056, EC 5.3.1.6). Catalysed by ribose 5-phosphate isomerase A: 121766561, 121767224, 121769739, 121772033, 121780306, 121780665, 121791811, 121805811, 121809749.

Reaction sequence 10:
1. Oxaloacetate + Acetyl-CoA => Citrate. Citrate + CoA <=> Acetyl-CoA + H2O + Oxaloacetate (R00351, EC 2.3.3.1). Catalysed by citrate synthase: 121756534, 121759346, 121777656, 121804813, 121805111, 121808545, 121809548.
2. Citrate => Isocitrate. Citrate <=> cis-Aconitate + H2O (R01325, EC 4.2.1.3). Catalysed by aconitate hydratase: 121743720, 121755180, 121758955, 121773951, 121777160. Then: Isocitrate <=> cis-Aconitate + H2O (R01900, EC 4.2.1.3). Catalysed by aconitate hydratase: 121743720, 121755180, 121758955, 121773951, 121777160. Alternatively: Citrate <=> Isocitrate (R01324, EC 4.2.1.3). Catalysed by aconitate hydratase: 121743720, 121755180, 121758955, 121773951, 121777160.
3. Isocitrate => 2-Oxoglutarate. Isocitrate + NADP+ <=> Oxalosuccinate + NADPH + H+ (R01899, EC 1.1.1.42). Catalysed by isocitrate dehydrogenase: 121775010, 121776039, 121785417, 121786168, 121805309, 121806198. Then: Oxalosuccinate <=> 2-Oxoglutarate + CO2 (R00268, EC 1.1.1.42). Catalysed by isocitrate dehydrogenase: 121775010, 121776039, 121785417, 121786168, 121805309, 121806198. Alternatively: Isocitrate + NADP+ <=> 2-Oxoglutarate + CO2 + NADPH + H+ (R00267, EC 1.1.1.42). Catalysed by isocitrate dehydrogenase: 121775010, 121776039, 121785417, 121786168, 121805309, 121806198. Alternatively: Isocitrate + NAD+ <=> 2-Oxoglutarate + CO2 + NADH + H+ (R00709, EC 1.1.1.41). Catalysed by isocitrate dehydrogenase (NAD+): 121747099, 121748445, 121748542, 121752154, 121762373, 121762622, 121765549, 121787610, 121787635.

Reaction sequence 11:
1. Chorismate <=> Prephenate (R01715, EC 5.4.99.5). Catalysed by chorismate mutase: 121751782, 121759754, 121769189, 121769754, CM2 (121780621), 121784684.
2. Prephenate => L-Arogenate. Oxaloacetate + L-Arogenate <=> L-Aspartate + Prephenate (R01731, EC 2.6.1.78). Catalysed by bifunctional aspartate aminotransferase and glutamate/aspartate-prephenate aminotransferase: 121769029, 121771598, 121772660. Alternatively: L-Arogenate + 2-Oxoglutarate <=> Prephenate + L-Glutamate (R07276, EC 2.6.1.79). Catalysed by bifunctional aspartate aminotransferase and glutamate/aspartate-prephenate aminotransferase: 121769029, 121771598, 121772660.
3. L-Arogenate => L-Phenylalanine. L-Arogenate <=> L-Phenylalanine + H2O + CO2 (R00691, EC 4.2.1.51, 4.2.1.91). Catalysed by arogenate/prephenate dehydratase: 121741365, 121742364, 121743117, 121743178, 121744015, 121744290, 121745173, 121770693, 121787238, 121788700, 121805108, 121810022, 121810276, 121810286.

Reaction sequence 12:
1. 3-Phospho-D-glycerate <=> 3-Phosphonooxypyruvate. 3-Phospho-D-glycerate + NAD+ <=> 3-Phosphonooxypyruvate + NADH + H+ (R01513, EC 1.1.1.95). Catalysed by D-3-phosphoglycerate dehydrogenase / 2-oxoglutarate reductase: 121753619, 121758546, 121769264, 121772217, 121782285, 121794123, 121798960, 121804842.
2. 3-Phosphonooxypyruvate <=> O-Phospho-L-serine. O-Phospho-L-serine + 2-Oxoglutarate <=> 3-Phosphonooxypyruvate + L-Glutamate (R04173, EC 2.6.1.52). Catalysed by phosphoserine aminotransferase: 121774905, 121777016, 121788396.
3. O-Phospho-L-serine => L-Serine. O-Phospho-L-serine + H2O <=> L-Serine + Orthophosphate (R00582, EC 3.1.3.3). Catalysed by phosphoserine phosphatase: 121778159, 121783089.

Reaction sequence 13:
1. L-Glutamate => L-Glutamyl 5-phosphate. ATP + L-Glutamate <=> ADP + L-Glutamyl 5-phosphate (R00239, EC 2.7.2.11). Catalysed by delta-1-pyrroline-5-carboxylate synthetase: 121744009, 121775080, 121777350, 121789804, 121790879.
2. L-Glutamyl 5-phosphate => L-Glutamate 5-semialdehyde. L-Glutamate 5-semialdehyde + Orthophosphate + NADP+ <=> L-Glutamyl 5-phosphate + NADPH + H+ (R03313, EC 1.2.1.41). Catalysed by delta-1-pyrroline-5-carboxylate synthetase: 121744009, 121775080, 121777350, 121789804, 121790879.
3. L-Glutamate 5-semialdehyde => (S)-1-Pyrroline-5-carboxylate. L-Glutamate 5-semialdehyde <=> (S)-1-Pyrroline-5-carboxylate + H2O (R03314). Non-enzymatic.
4. (S)-1-Pyrroline-5-carboxylate => L-Proline. L-Proline + NADP+ <=> (S)-1-Pyrroline-5-carboxylate + NADPH + H+ (R01251, EC 1.5.1.2). Catalysed by pyrroline-5-carboxylate reductase: 121746483, 121751126, 121767469.

Reaction sequence 14:
1. Carbamoyl phosphate + L-Ornithine => L-Citrulline. Carbamoyl phosphate + L-Ornithine <=> Orthophosphate + L-Citrulline (R01398, EC 2.1.3.3). Catalysed by ornithine carbamoyltransferase: 121754996, 121759737.
2. L-Citrulline + L-Aspartate => N-(L-Arginino)succinate. ATP + L-Citrulline + L-Aspartate <=> AMP + Diphosphate + N-(L-Arginino)succinate (R01954, EC 6.3.4.5). Catalysed by argininosuccinate synthase: 121740941, 121744997, 121793657, 121798169.
3. N-(L-Arginino)succinate => L-Arginine + Fumarate. N-(L-Arginino)succinate <=> Fumarate + L-Arginine (R01086, EC 4.3.2.1). Catalysed by argininosuccinate lyase: 121749761, 121752301.

Reaction sequence 15:
1. L-Serine => O-Acetyl-L-serine. L-Serine + Acetyl-CoA <=> O-Acetyl-L-serine + CoA (R00586, EC 2.3.1.30). Catalysed by serine O-acetyltransferase: 121756360, 121759324, 121773407, 121785770, 121790745, 121796286, 121800058, 121804641, 121808280.
2. O-Acetyl-L-serine + Hydrogen sulfide => L-Cysteine. O-Acetyl-L-serine + Hydrogen sulfide <=> L-Cysteine + Acetate (R00897, EC 2.5.1.47). Catalysed by cysteine synthase: 121756353, 121759473, 121775211, 121777331, 121783916, 121790104, 121805422, 121808716, 121809370, 121809637; L-3-cyanoalanine synthase/ cysteine synthase: CYSC1 (121795227), 121798141.

Reaction sequence 16:
1. Chorismate => Prephenate. Reaction R01715 (121751782, 121759754, 121769189, 121769754, CM2, 121784684), as in step 1 of reaction sequence 11.
2. Prephenate => Phenylpyruvate. Prephenate <=> Phenylpyruvate + H2O + CO2 (R01373, EC 4.2.1.51, 4.2.1.91). Catalysed by arogenate/prephenate dehydratase: 121741365, 121742364, 121743117, 121743178, 121744015, 121744290, 121745173, 121770693, 121787238, 121788700, 121805108, 121810022, 121810276, 121810286.
3. Phenylpyruvate => L-Phenylalanine. L-Phenylalanine + 2-Oxoglutarate <=> Phenylpyruvate + L-Glutamate (R00694, EC 2.6.1.1, 2.6.1.9). Catalysed by aspartate aminotransferase, chloroplastic: 121752423, 121785040; histidinol-phosphate aminotransferase: 121797157, 121801341; aspartate aminotransferase, cytoplasmic: 121741463, 121744554, 121804808, 121808470; aspartate aminotransferase, mitochondrial: 121804567, 121807215; bifunctional aspartate aminotransferase and glutamate/aspartate-prephenate aminotransferase: 121769029, 121771598, 121772660.

Reaction sequence 17 (genes listed for only part of it):
1. Pyruvate => (R)-2-Methylmalate. Reaction R07399. No gene is listed for this step.
2. (R)-2-Methylmalate => 2-Methylmaleate. (R)-2-Methylmalate <=> 2-Methylmaleate + H2O (R03896, EC 4.2.1.35). Catalysed by 3-isopropylmalate/(R)-2-methylmalate dehydratase large subunit: 121750008, 121756802, 121792557, 121805629, 121807960; 3-isopropylmalate/(R)-2-methylmalate dehydratase small subunit: 121755561, 121792941.
3. 2-Methylmaleate => D-erythro-3-Methylmalate. 2-Methylmaleate + H2O <=> D-erythro-3-Methylmalate (R03898, EC 4.2.1.35). Catalysed by 3-isopropylmalate/(R)-2-methylmalate dehydratase large subunit: 121750008, 121756802, 121792557, 121805629, 121807960; 3-isopropylmalate/(R)-2-methylmalate dehydratase small subunit: 121755561, 121792941.
4. D-erythro-3-Methylmalate => 2-Oxobutanoate. 2-Oxobutanoate + CO2 + NADH + H+ <=> D-erythro-3-Methylmalate + NAD+ (R00994, EC 1.1.1.85). Catalysed by 3-isopropylmalate dehydrogenase: 121795019, 121801508.

Further reactions:
  N-Acetyl-L-citrulline => L-Citrulline. N-Acetyl-L-citrulline + H2O <=> Acetate + L-Citrulline (R09107, EC 3.5.1.16). Catalysed by acetylornithine deacetylase: 121756441, 121759435.
  L-Threonine => 2-Oxobutanoate. L-Threonine <=> 2-Oxobutanoate + Ammonia (R00996, EC 4.3.1.19). Catalysed by threonine dehydratase: 121747668, 121748915, 121762601, 121771333, 121786398, 121810478.
  L-Methionine => S-Adenosyl-L-methionine. Orthophosphate + Diphosphate + S-Adenosyl-L-methionine <=> ATP + L-Methionine + H2O (R00177, EC 2.5.1.6). Catalysed by S-adenosylmethionine synthetase: 121748341, 121752082, 121754172, 121754297, 121762619, 121765028, 121795483, 121795484, 121799024, 121799029.
  L-Arginine => L-Ornithine + Urea. L-Arginine + H2O <=> L-Ornithine + Urea (R00551, EC 3.5.3.1). Catalysed by arginase: 121762429, 121784549, 121793856, 121809294.
  O-Phospho-L-homoserine => L-Threonine. O-Phospho-L-homoserine + H2O <=> L-Threonine + Orthophosphate (R01466, EC 4.2.3.1). Catalysed by threonine synthase: 121766412, 121771764, 121794189, 121801196.
  D-Fructose 6-phosphate <=> D-Fructose 1,6-bisphosphate. ATP + D-Fructose 6-phosphate <=> ADP + D-Fructose 1,6-bisphosphate (R00756, EC 2.7.1.11). Catalysed by 6-phosphofructokinase 1: 121742266, 121745247, 121746791, 121750930, 121752383, 121772211, 121775131, 121775699, PFK2 (121776619), 121779995, 121782093, 121782404, 121804592, 121806379.
  D-Fructose 1,6-bisphosphate <=> D-Glyceraldehyde 3-phosphate. D-Fructose 1,6-bisphosphate <=> Glycerone phosphate + D-Glyceraldehyde 3-phosphate (R01068, EC 4.1.2.13). Catalysed by fructose-bisphosphate aldolase, class I: 121747935, 121748561, 121751353, 121756025, 121756361, 121758701, 121762625, 121763913, 121767195, 121771570, 121780044, 121782961, 121786309, 121792180, 121795498, 121799054.
  3-(4-Hydroxyphenyl)pyruvate => L-Tyrosine. L-Tyrosine + 2-Oxoglutarate <=> 3-(4-Hydroxyphenyl)pyruvate + L-Glutamate (R00734, EC 2.6.1.1, 2.6.1.9). Catalysed by aspartate aminotransferase, chloroplastic: 121752423, 121785040; histidinol-phosphate aminotransferase: 121797157, 121801341; aspartate aminotransferase, cytoplasmic: 121741463, 121744554, 121804808, 121808470; aspartate aminotransferase, mitochondrial: 121804567, 121807215; bifunctional aspartate aminotransferase and glutamate/aspartate-prephenate aminotransferase: 121769029, 121771598, 121772660.
  L-Arogenate => L-Tyrosine. L-Arogenate + NADP+ <=> L-Tyrosine + CO2 + NADPH + H+ (R00733, EC 1.3.1.78). Catalysed by arogenate dehydrogenase (NADP+), plant: 121744294, 121749586, 121752428, 121796173, 121799916, 121805634.
  D-Ribose 5-phosphate => 5-Phospho-alpha-D-ribose 1-diphosphate. ATP + D-Ribose 5-phosphate <=> AMP + 5-Phospho-alpha-D-ribose 1-diphosphate (R01049, EC 2.7.6.1). Catalysed by ribose-phosphate pyrophosphokinase: 121755068, 121759741, 121767240, 121772151, 121773914, 121775869, 121789611, 121805523.
  3-Methyl-2-oxobutanoic acid => alpha-Isopropylmalate. alpha-Isopropylmalate + CoA <=> Acetyl-CoA + 3-Methyl-2-oxobutanoic acid + H2O (R01213, EC 2.3.3.13). Catalysed by 2-isopropylmalate synthase: 121744550, 121774902, 121776273.
  alpha-Isopropylmalate => (2R,3S)-3-Isopropylmalate. (2R,3S)-3-Isopropylmalate <=> alpha-Isopropylmalate (R10170, EC 4.2.1.33). Catalysed by 3-isopropylmalate/(R)-2-methylmalate dehydratase large subunit: 121750008, 121756802, 121792557, 121805629, 121807960; 3-isopropylmalate/(R)-2-methylmalate dehydratase small subunit: 121755561, 121792941.
  (2R,3S)-3-Isopropylmalate => 4-Methyl-2-oxopentanoate. (2R,3S)-3-Isopropylmalate + NAD+ <=> 4-Methyl-2-oxopentanoate + CO2 + NADH + H+ (R10052, EC 1.1.1.85). Catalysed by 3-isopropylmalate dehydrogenase: 121795019, 121801508.
  L-Aspartate <=> Oxaloacetate. L-Aspartate + 2-Oxoglutarate <=> Oxaloacetate + L-Glutamate (R00355, EC 2.6.1.1). Catalysed by aspartate aminotransferase, chloroplastic: 121752423, 121785040; aspartate aminotransferase, cytoplasmic: 121741463, 121744554, 121804808, 121808470; aspartate aminotransferase, mitochondrial: 121804567, 121807215.
  L-Aspartate => L-Asparagine. ATP + L-Aspartate + L-Glutamine + H2O <=> AMP + Diphosphate + L-Asparagine + L-Glutamate (R00578, EC 6.3.5.4). Catalysed by asparagine synthase (glutamine-hydrolysing): 121748468, 121785060, 121785775, 121787420.
  L-Glutamate => L-Glutamine. ATP + L-Glutamate + Ammonia <=> ADP + Orthophosphate + L-Glutamine (R00253, EC 6.3.1.2). Catalysed by glutamine synthetase: 121741846, 121772742, 121775035, 121777473, 121783466, 121785013, 121787306, 121805477, 121808367, 121809870.
  L-Threonine <=> Glycine. L-Threonine <=> Glycine + Acetaldehyde (R00751, EC 4.1.2.48). Catalysed by threonine aldolase: 121795300, 121798853.
  Glycine <=> L-Serine. 5,10-Methylenetetrahydrofolate + Glycine + H2O <=> Tetrahydrofolate + L-Serine (R00945, EC 2.1.2.1). Catalysed by glycine hydroxymethyltransferase: 121742066, 121745007, 121751989, 121753867, 121773290, 121777700, 121779867, 121782507, 121784750, 121792776, 121796104, 121799846, 121802117, 121808023.
  L-Serine => Pyruvate. L-Serine <=> Pyruvate + Ammonia (R00220, EC 4.3.1.19). Catalysed by threonine dehydratase: 121747668, 121748915, 121762601, 121771333, 121786398, 121810478.
  2-Oxoglutarate <=> L-Glutamate. L-Alanine + 2-Oxoglutarate <=> Pyruvate + L-Glutamate (R00258, EC 2.6.1.2). Catalysed by alanine transaminase: 121741509, 121744794, 121771792, 121794135, 121801166; glutamate--glyoxylate aminotransferase: 121768294, 121768295, 121771524, 121771525.
  (S)-1-Pyrroline-5-carboxylate => L-Proline. L-Proline + NAD+ <=> (S)-1-Pyrroline-5-carboxylate + NADH + H+ (R01248, EC 1.5.1.2). Catalysed by pyrroline-5-carboxylate reductase: 121746483, 121751126, 121767469.
  O-Phospho-L-serine => L-Cysteine. O-Phospho-L-serine + Hydrogen sulfide <=> L-Cysteine + Orthophosphate (R07274, EC 2.5.1.47). Catalysed by cysteine synthase: 121756353, 121759473, 121775211, 121777331, 121783916, 121790104, 121805422, 121808716, 121809370, 121809637.
  L-Histidinol => L-Histidine. L-Histidinol + 2 NAD+ + H2O <=> L-Histidine + 2 NADH + 2 H+ (R01158, EC 1.1.1.23). Catalysed by histidinol dehydrogenase: 121805884, 121806782.
  L-Leucine <=> 4-Methyl-2-oxopentanoate. L-Leucine + 2-Oxoglutarate <=> 4-Methyl-2-oxopentanoate + L-Glutamate (R01090, EC 2.6.1.42). Catalysed by branched-chain amino acid aminotransferase: 121759989, 121762694, 121765848, 121765850, 121774995, 121775737.

Other genes on the map:
  121747965: glutamate synthase [NADH], amyloplastic-like [K00264; EC 1.4.1.14]
  121752173: glutamate synthase 1 [NADH], chloroplastic isoform X1 [K00264; EC 1.4.1.14]
  121779747: glutamate synthase 1 [NADH], chloroplastic-like isoform X1 [K00264; EC 1.4.1.14]
  121782410: glutamate synthase 1 [NADH], chloroplastic-like isoform X1 [K00264; EC 1.4.1.14]

This pathway is Biosynthesis of amino acids - Salvia splendens (scarlet sage).
KEGG pathway sspl01230
Class: Pathway map

Modules complete in this genome:
  Lysine biosynthesis, DAP aminotransferase pathway, aspartate => lysine (M00527)
  Valine/isoleucine biosynthesis, pyruvate => valine / 2-oxobutanoate => isoleucine (M00019)
  Serine biosynthesis, glycerate-3P => serine (M00020)
  Cysteine biosynthesis, serine => cysteine (M00021)
  Shikimate pathway, phosphoenolpyruvate + erythrose-4P => chorismate (M00022)
  Tryptophan biosynthesis, chorismate => tryptophan (M00023)
  Histidine biosynthesis, PRPP => histidine (M00026)
  Ornithine biosynthesis, glutamate => ornithine (M00028)
  Tyrosine biosynthesis, chorismate => arogenate => tyrosine (M00040)
  Citrate cycle, first carbon oxidation, oxaloacetate => 2-oxoglutarate (M00010)
  Glycolysis, core module involving three-carbon compounds (M00002)
  PRPP biosynthesis, ribose-5P => PRPP (M00005)
  Pentose phosphate pathway, non-oxidative phase, fructose-6P => ribose-5P (M00007)
  Proline biosynthesis, glutamate => proline (M00015)
  Methionine biosynthesis, aspartate => homoserine => methionine (M00017)
  Threonine biosynthesis, aspartate => homoserine => threonine (M00018)
  Isoleucine biosynthesis, threonine => 2-oxobutanoate => isoleucine (M00570)
  Leucine biosynthesis, 2-oxoisovalerate => 2-oxoisocaproate (M00432)
  Arginine biosynthesis, ornithine => arginine (M00844)
  Phenylalanine biosynthesis, chorismate => arogenate => phenylalanine (M00910)
